One subsystem of Lactobacillus nagelii DSM 13675 (Tjmoutinho/Lactobacillus), a genome-scale metabolic model of Liquorilactobacillus nagelii DSM 13675: 3 reactions and 5 genes.
The model file names no subsystems; reactions are grouped by the subsystem or pathway that their identifiers have in BiGG, VMH, KEGG or MetaCyc, so a group may be only a fragment of its pathway.

1. ATP:D-fructose-6-phosphate 1-phosphotransferase, EC 2.7.1.11
   ATP + D-fructose-6-phosphate <=> ADP + H+ + D-fructose-1,6-bisphosphate  (cytosol)
   Genes: 1122150_._3_._peg_._1589 or 1122150_._3_._peg_._2253

2. D-Fructose-1,6-bisphosphate 1-phosphohydrolase, EC 3.1.3.11
   H2O + D-fructose-1,6-bisphosphate => Phosphate + D-fructose-6-phosphate  (cytosol)
   Genes: 1122150_._3_._peg_._1183 or 1122150_._3_._peg_._1287

3. D-fructose-1,6-bisphosphate D-glyceraldehyde-3-phosphate-lyase (glycerone-phosphate-forming), EC 4.1.2.13
   D-fructose-1,6-bisphosphate <=> Glycerone-phosphate + Glyceraldehyde3-phosphate  (cytosol)
   Genes: 1122150_._3_._peg_._135

Subsystem: Methane metabolism